1496.16375.PATRIC.KEGGprot.bhi (csbl/cdifficile_diet_interactions): Glyoxylate and dicarboxylate metabolism
Organism: an organism or community that the file does not name
9 reactions and 19 genes.
The model file names no subsystems; reactions are grouped by the subsystem or pathway that their identifiers have in BiGG, VMH, KEGG or MetaCyc, so a group may be only a fragment of its pathway.
The model names genes by KEGG entries, such as cdc:CD196_2412. These are probably homologs, not this organism's own genes.

- 2-Phosphoglycolate + H2O -> Glycolate + Phosphate in the cytosol. Phosphoglycolate Phosphatase, Glyoxysomal (EC 3.1.3.18), encoded by cdc:CD196_2412 or cdc:CD196_3397.
- O2 + Glycolate -> Glyoxalate + H2O2 in the cytosol. (S)-2-Hydroxy-Acid Oxidase (EC 1.1.3.15), encoded by cdf:CD630_11730 or bts:Btus_1991.
- 4-Hydroxy-2-oxoglutarate <-> Pyruvate + Glyoxalate in the cytosol. 2-Keto-4-Hydroxyglutaric Aldolase (EC 4.1.3.16, 4.1.3.42), encoded by cdc:CD196_3441.
- NAD + Glycine + Tetrahydrofolate <-> NADH + CO2 + NH3 + 5-10-Methylenetetrahydrofolate in the cytosol. Aminomethyltransferase (EC 1.4.4.2, 1.8.1.4, 2.1.2.10), encoded by cdf:CD630_07290 or cdc:CD196_1581 or dsl:Dacsa_3563 or cdf:CD630_00390 or cdc:CD196_1580 or cdc:CD196_0040 or cdf:CD630_07230.
- Oxalate + H+ -> CO2 + Formate in the cytosol. Oxalate Decarboxylase (EC 4.1.1.2), encoded by bbar:RHAL1_03023.
- NAD + Formate -> NADH + CO2 in the cytosol. Nad+ Oxidoreductase (EC 1.17.1.9, 1.2.1.2), encoded by tos:Theos_1375 or laqu:R2C4_16760 or colw:A3Q33_18170 or pab:PAB2442.
- NADP + Glycerate <-> NADPH + H+ + Tartronate semialdehyde in the cytosol. (R)-Glycerate:NADP+ oxidoreductase (EC 1.1.1.60), encoded by cdc:CD196_2655.
- NAD + Glycerate <-> NADH + H+ + Tartronate semialdehyde in the cytosol. 2-Hydroxy-3-Oxopropionate Reductase (EC 1.1.1.60), encoded by cdc:CD196_2655.
- 2 H2O2 -> 2 H2O + O2 in the cytosol. CAT (EC 1.11.1.21, 1.11.1.6), encoded by rsa:RSal33209_0845.